# Porphyrin metabolism - Helicobacter pylori SouthAfrica7
KEGG pathway hes00860
Organism: Helicobacter pylori SouthAfrica7 (Prokaryotes > Bacteria > Campylobacterota > Helicobacter)
The steps and any description are KEGG's general ones. This genome's genes are matched to them by orthology.
Class: Metabolism > Metabolism of cofactors and vitamins

[Heme biosynthesis, plants and bacteria, glutamate => heme (module M00121, complete in this genome)]
Step 1: L-Glutamate => L-Glutamyl-tRNA(Glu). tRNA(Glu) + L-Glutamate + ATP <=> L-Glutamyl-tRNA(Glu) + Diphosphate + AMP (R05578, EC 6.1.1.17). Catalysed by glutamyl-tRNA synthetase: gltX (HPSA_02285).
Step 2: L-Glutamyl-tRNA(Glu) => (S)-4-Amino-5-oxopentanoate. L-Glutamyl-tRNA(Glu) + NADPH + H+ <=> (S)-4-Amino-5-oxopentanoate + tRNA(Glu) + NADP+ (R04109, EC 1.2.1.70). Catalysed by glutamyl-tRNA reductase: hemA (HPSA_01215).
Step 3: (S)-4-Amino-5-oxopentanoate => 5-Aminolevulinate. 5-Aminolevulinate <=> (S)-4-Amino-5-oxopentanoate (R02272, EC 5.4.3.8). Catalysed by glutamate-1-semialdehyde 2,1-aminomutase: HPSA_01560.
Step 4: 5-Aminolevulinate => Porphobilinogen. 2 5-Aminolevulinate <=> Porphobilinogen + 2 H2O (R00036, EC 4.2.1.24). Catalysed by porphobilinogen synthase: HPSA_00830.
Step 5: Porphobilinogen => Hydroxymethylbilane. 4 Porphobilinogen + H2O <=> Hydroxymethylbilane + 4 Ammonia (R00084, EC 2.5.1.61). Catalysed by hydroxymethylbilane synthase: hemC (HPSA_01205).
Step 6: Hydroxymethylbilane => Uroporphyrinogen III. Hydroxymethylbilane <=> Uroporphyrinogen III + H2O (R03165, EC 4.2.1.75). Catalysed by uroporphyrinogen-III synthase: hemD (HPSA_06010).
Step 7: Uroporphyrinogen III => Coproporphyrinogen III. Uroporphyrinogen III <=> Coproporphyrinogen III + 4 CO2 (R03197, EC 4.1.1.37). Catalysed by uroporphyrinogen decarboxylase: hemE (HPSA_02845).
Step 8: Coproporphyrinogen III => Protoporphyrinogen IX. Coproporphyrinogen III + 2 S-Adenosyl-L-methionine <=> Protoporphyrinogen IX + 2 CO2 + 2 L-Methionine + 2 5'-Deoxyadenosine (R06895, EC 1.3.98.3). Catalysed by oxygen-independent coproporphyrinogen III oxidase: HPSA_03155.
Step 9: Protoporphyrinogen IX => Protoporphyrin. Protoporphyrinogen IX + 3 Acceptor <=> Protoporphyrin + 3 Reduced acceptor (R12605, EC 1.3.99.-). Catalysed by protoporphyrinogen IX oxidase: HPSA_07060.
Step 10: Protoporphyrin => Heme. Protoporphyrin + Fe2+ <=> Heme + 2 H+ (R00310, EC 4.98.1.1). Catalysed by protoporphyrin/coproporphyrin ferrochelatase: hemH (HPSA_05225).

[Further reactions]
- Coproporphyrin III => Fe-coproporphyrin III. Fe-coproporphyrin III + 2 H+ <=> Coproporphyrin III + Fe2+ (R11329, EC 4.99.1.9). Catalysed by protoporphyrin/coproporphyrin ferrochelatase: hemH.
- Uroporphyrinogen I => Coproporphyrinogen I. Uroporphyrinogen I <=> Coproporphyrinogen I + 4 CO2 (R04972, EC 4.1.1.37). Catalysed by uroporphyrinogen decarboxylase: hemE.
- Heme => Biliverdin-IX-delta + Fe2+. Heme + 3 Reduced acceptor + 3 Oxygen <=> Biliverdin-IX-delta + CO + Fe2+ + 3 Acceptor + 3 H2O (R11816, EC 1.14.99.58). Catalysed by heme oxygenase (biliverdin-IX-beta and delta-forming): HPSA_01615.
- Heme => Biliverdin-IX-beta + Fe2+. Heme + 3 Reduced acceptor + 3 Oxygen <=> Biliverdin-IX-beta + CO + Fe2+ + 3 Acceptor + 3 H2O (R11817, EC 1.14.99.58). Catalysed by heme oxygenase (biliverdin-IX-beta and delta-forming): HPSA_01615.

[Modules complete in this genome]
- Heme biosynthesis, plants and bacteria, glutamate => heme (M00121)
